A KEGG organism pathway
Organism: Coccidioides immitis (Eukaryotes > Fungi > Ascomycetes > Eurotiomycetes) (part 1 of 3)
Genes are placed on KEGG's reference pathway by orthology. The organism may not use every step.

Reaction sequence 1:
(1) Pyruvate <=> (S)-2-Acetolactate. (S)-2-Acetolactate + CO2 <=> 2 Pyruvate (R00226, EC 2.2.1.6). Catalysed by acetolactate synthase I/II/III large subunit: CIMG_03584; acetolactate synthase I/III small subunit: CIMG_04081.
(2) (S)-2-Acetolactate <=> 3-Hydroxy-3-methyl-2-oxobutanoic acid (R05071, EC 1.1.1.86). Catalysed by ketol-acid reductoisomerase: CIMG_05641.
(3) 3-Hydroxy-3-methyl-2-oxobutanoic acid <=> (R)-2,3-Dihydroxy-3-methylbutanoate. (R)-2,3-Dihydroxy-3-methylbutanoate + NADP+ <=> 3-Hydroxy-3-methyl-2-oxobutanoic acid + NADPH + H+ (R04440, EC 1.1.1.86). Catalysed by ketol-acid reductoisomerase: CIMG_05641.
- Alternative to steps 2-3: (S)-2-Acetolactate => (R)-2,3-Dihydroxy-3-methylbutanoate. (R)-2,3-Dihydroxy-3-methylbutanoate + NADP+ <=> (S)-2-Acetolactate + NADPH + H+ (R04439, EC 1.1.1.86). Catalysed by ketol-acid reductoisomerase: CIMG_05641.
(4) (R)-2,3-Dihydroxy-3-methylbutanoate <=> 3-Methyl-2-oxobutanoic acid. (R)-2,3-Dihydroxy-3-methylbutanoate <=> 3-Methyl-2-oxobutanoic acid + H2O (R04441, EC 4.2.1.9). Catalysed by dihydroxy-acid dehydratase: CIMG_04591, CIMG_05492.
(5) 3-Methyl-2-oxobutanoic acid <=> L-Valine. L-Valine + 2-Oxoglutarate <=> 3-Methyl-2-oxobutanoic acid + L-Glutamate (R01214, EC 2.6.1.42). Catalysed by branched-chain amino acid aminotransferase: CIMG_04203, CIMG_09913.
(6) New starting compound: 2-Oxobutanoate <=> (S)-2-Aceto-2-hydroxybutanoate. Pyruvate + 2-Oxobutanoate <=> (S)-2-Aceto-2-hydroxybutanoate + CO2 (R08648, EC 2.2.1.6). Catalysed by acetolactate synthase I/II/III large subunit: CIMG_03584; acetolactate synthase I/III small subunit: CIMG_04081.
(7) (S)-2-Aceto-2-hydroxybutanoate <=> (R)-3-Hydroxy-3-methyl-2-oxopentanoate (R05069, EC 1.1.1.86). Catalysed by ketol-acid reductoisomerase: CIMG_05641.
(8) (R)-3-Hydroxy-3-methyl-2-oxopentanoate <=> (R)-2,3-Dihydroxy-3-methylpentanoate. (R)-2,3-Dihydroxy-3-methylpentanoate + NADP+ <=> (R)-3-Hydroxy-3-methyl-2-oxopentanoate + NADPH + H+ (R05068, EC 1.1.1.86). Catalysed by ketol-acid reductoisomerase: CIMG_05641.
(9) (R)-2,3-Dihydroxy-3-methylpentanoate <=> (S)-3-Methyl-2-oxopentanoic acid. (R)-2,3-Dihydroxy-3-methylpentanoate <=> (S)-3-Methyl-2-oxopentanoic acid + H2O (R05070, EC 4.2.1.9). Catalysed by dihydroxy-acid dehydratase: CIMG_04591, CIMG_05492.
(10) (S)-3-Methyl-2-oxopentanoic acid <=> L-Isoleucine. L-Isoleucine + 2-Oxoglutarate <=> (S)-3-Methyl-2-oxopentanoic acid + L-Glutamate (R02199, EC 2.6.1.42). Catalysed by branched-chain amino acid aminotransferase: CIMG_04203, CIMG_09913.

Reaction sequence 2:
(1) 5-Phospho-alpha-D-ribose 1-diphosphate <=> 1-(5-Phospho-D-ribosyl)-ATP. 1-(5-Phospho-D-ribosyl)-ATP + Diphosphate <=> ATP + 5-Phospho-alpha-D-ribose 1-diphosphate (R01071, EC 2.4.2.17). Catalysed by ATP phosphoribosyltransferase: CIMG_07538.
(2) 1-(5-Phospho-D-ribosyl)-ATP <=> Phosphoribosyl-AMP. 1-(5-Phospho-D-ribosyl)-ATP + H2O <=> Phosphoribosyl-AMP + Diphosphate (R04035, EC 3.6.1.31). Catalysed by phosphoribosyl-ATP pyrophosphohydrolase / phosphoribosyl-AMP cyclohydrolase / histidinol dehydrogenase: CIMG_03310.
(3) Phosphoribosyl-AMP <=> 5-(5-Phospho-D-ribosylaminoformimino)-1-(5-phosphoribosyl)-imidazole-4-carboxamide. Phosphoribosyl-AMP + H2O <=> 5-(5-Phospho-D-ribosylaminoformimino)-1-(5-phosphoribosyl)-imidazole-4-carboxamide (R04037, EC 3.5.4.19). Catalysed by phosphoribosyl-ATP pyrophosphohydrolase / phosphoribosyl-AMP cyclohydrolase / histidinol dehydrogenase: CIMG_03310.
(4) 5-(5-Phospho-D-ribosylaminoformimino)-1-(5-phosphoribosyl)-imidazole-4-carboxamide <=> N-(5'-Phospho-D-1'-ribulosylformimino)-5-amino-1-(5''-phospho-D-ribosyl)-4-imidazolecarboxamide (R04640, EC 5.3.1.16). Catalysed by phosphoribosylformimino-5-aminoimidazole carboxamide ribotide isomerase: CIMG_06047.
(5) N-(5'-Phospho-D-1'-ribulosylformimino)-5-amino-1-(5''-phospho-D-ribosyl)-4-imidazolecarboxamide <=> D-erythro-1-(Imidazol-4-yl)glycerol 3-phosphate. N-(5'-Phospho-D-1'-ribulosylformimino)-5-amino-1-(5''-phospho-D-ribosyl)-4-imidazolecarboxamide + L-Glutamine <=> D-erythro-1-(Imidazol-4-yl)glycerol 3-phosphate + 1-(5'-Phosphoribosyl)-5-amino-4-imidazolecarboxamide + L-Glutamate (R04558, EC 4.3.2.10). Catalysed by imidazole glycerol-phosphate synthase: CIMG_07226.
(6) D-erythro-1-(Imidazol-4-yl)glycerol 3-phosphate <=> 3-(Imidazol-4-yl)-2-oxopropyl phosphate. D-erythro-1-(Imidazol-4-yl)glycerol 3-phosphate <=> 3-(Imidazol-4-yl)-2-oxopropyl phosphate + H2O (R03457, EC 4.2.1.19). Catalysed by imidazoleglycerol-phosphate dehydratase: CIMG_02799.
(7) 3-(Imidazol-4-yl)-2-oxopropyl phosphate <=> L-Histidinol phosphate. L-Histidinol phosphate + 2-Oxoglutarate <=> 3-(Imidazol-4-yl)-2-oxopropyl phosphate + L-Glutamate (R03243, EC 2.6.1.9). Catalysed by histidinol-phosphate aminotransferase: CIMG_03362.
(8) L-Histidinol phosphate <=> L-Histidinol. L-Histidinol phosphate + H2O <=> L-Histidinol + Orthophosphate (R03013, EC 3.1.3.15). Catalysed by histidinol-phosphatase (PHP family): CIMG_08676.
(9) L-Histidinol <=> L-Histidinal. L-Histidinol + NAD+ <=> L-Histidinal + NADH + H+ (R03012, EC 1.1.1.23). Catalysed by phosphoribosyl-ATP pyrophosphohydrolase / phosphoribosyl-AMP cyclohydrolase / histidinol dehydrogenase: CIMG_03310.
(10) L-Histidinal <=> L-Histidine. L-Histidinal + H2O + NAD+ <=> L-Histidine + NADH + H+ (R01163, EC 1.1.1.23). Catalysed by phosphoribosyl-ATP pyrophosphohydrolase / phosphoribosyl-AMP cyclohydrolase / histidinol dehydrogenase: CIMG_03310.

Reaction sequence 3:
(1) Glycine <=> 5-Aminolevulinate. Succinyl-CoA + Glycine <=> 5-Aminolevulinate + CoA + CO2 (R00830, EC 2.3.1.37). Catalysed by 5-aminolevulinate synthase: CIMG_06055.
(2) 5-Aminolevulinate <=> Porphobilinogen. 2 5-Aminolevulinate <=> Porphobilinogen + 2 H2O (R00036, EC 4.2.1.24). Catalysed by porphobilinogen synthase: CIMG_07220.
(3) Porphobilinogen <=> Hydroxymethylbilane. 4 Porphobilinogen + H2O <=> Hydroxymethylbilane + 4 Ammonia (R00084, EC 2.5.1.61). Catalysed by hydroxymethylbilane synthase: CIMG_09179.
(4) Hydroxymethylbilane <=> Uroporphyrinogen III. Hydroxymethylbilane <=> Uroporphyrinogen III + H2O (R03165, EC 4.2.1.75). Catalysed by uroporphyrinogen-III synthase: CIMG_01716.
(5) Uroporphyrinogen III <=> Coproporphyrinogen III. Uroporphyrinogen III <=> Coproporphyrinogen III + 4 CO2 (R03197, EC 4.1.1.37). Catalysed by uroporphyrinogen decarboxylase: CIMG_04886.
(6) Coproporphyrinogen III <=> Protoporphyrinogen IX. Coproporphyrinogen III + Oxygen <=> Protoporphyrinogen IX + 2 CO2 + 2 H2O (R03220, EC 1.3.3.3). Catalysed by coproporphyrinogen III oxidase: CIMG_02510.
(7) Protoporphyrinogen IX <=> Protoporphyrin. Protoporphyrinogen IX + 3 Oxygen <=> Protoporphyrin + 3 Hydrogen peroxide (R03222, EC 1.3.3.4). Catalysed by protoporphyrinogen/coproporphyrinogen III oxidase: CIMG_01106.
(8) Protoporphyrin <=> Heme. Protoporphyrin + Fe2+ <=> Heme + 2 H+ (R00310, EC 4.98.1.1). Catalysed by protoporphyrin/coproporphyrin ferrochelatase: CIMG_06146.

Reaction sequence 4:
(1) Phosphoenolpyruvate + D-Erythrose 4-phosphate <=> 2-Dehydro-3-deoxy-D-arabino-heptonate 7-phosphate. Phosphoenolpyruvate + D-Erythrose 4-phosphate + H2O <=> 2-Dehydro-3-deoxy-D-arabino-heptonate 7-phosphate + Orthophosphate (R01826, EC 2.5.1.54). Catalysed by 3-deoxy-7-phosphoheptulonate synthase: CIMG_04393, CIMG_08302, CIMG_09979.
(2) 2-Dehydro-3-deoxy-D-arabino-heptonate 7-phosphate <=> 3-Dehydroquinate. 2-Dehydro-3-deoxy-D-arabino-heptonate 7-phosphate <=> 3-Dehydroquinate + Orthophosphate (R03083, EC 4.2.3.4). Catalysed by pentafunctional AROM polypeptide: CIMG_03391.
(3) 3-Dehydroquinate <=> 3-Dehydroshikimate. 3-Dehydroquinate <=> 3-Dehydroshikimate + H2O (R03084, EC 4.2.1.10). Catalysed by pentafunctional AROM polypeptide: CIMG_03391.
(4) 3-Dehydroshikimate <=> Shikimate. Shikimate + NADP+ <=> 3-Dehydroshikimate + NADPH + H+ (R02413, EC 1.1.1.25). Catalysed by pentafunctional AROM polypeptide: CIMG_03391.
(5) Shikimate <=> Shikimate 3-phosphate. ATP + Shikimate <=> ADP + Shikimate 3-phosphate (R02412, EC 2.7.1.71). Catalysed by pentafunctional AROM polypeptide: CIMG_03391.
(6) Shikimate 3-phosphate <=> 5-O-(1-Carboxyvinyl)-3-phosphoshikimate. Phosphoenolpyruvate + Shikimate 3-phosphate <=> Orthophosphate + 5-O-(1-Carboxyvinyl)-3-phosphoshikimate (R03460, EC 2.5.1.19). Catalysed by pentafunctional AROM polypeptide: CIMG_03391.
(7) 5-O-(1-Carboxyvinyl)-3-phosphoshikimate <=> Chorismate. 5-O-(1-Carboxyvinyl)-3-phosphoshikimate <=> Chorismate + Orthophosphate (R01714, EC 4.2.3.5). Catalysed by chorismate synthase: CIMG_04030.

Reaction sequence 5:
(1) Acetyl-CoA <=> Acetoacetyl-CoA. 2 Acetyl-CoA <=> CoA + Acetoacetyl-CoA (R00238, EC 2.3.1.16, 2.3.1.9). Catalysed by acetyl-CoA C-acetyltransferase: CIMG_02262, CIMG_02874; acetyl-CoA acyltransferase 1: CIMG_01533, CIMG_04391, CIMG_06860.
(2) Acetoacetyl-CoA + Acetyl-CoA <=> (S)-3-Hydroxy-3-methylglutaryl-CoA. (S)-3-Hydroxy-3-methylglutaryl-CoA + CoA <=> Acetyl-CoA + H2O + Acetoacetyl-CoA (R01978, EC 2.3.3.10). Catalysed by hydroxymethylglutaryl-CoA synthase: CIMG_03635.
(3) (S)-3-Hydroxy-3-methylglutaryl-CoA <=> (R)-Mevalonate. (R)-Mevalonate + CoA + 2 NADP+ <=> (S)-3-Hydroxy-3-methylglutaryl-CoA + 2 NADPH + 2 H+ (R02082, EC 1.1.1.34). Catalysed by hydroxymethylglutaryl-CoA reductase (NADPH): CIMG_04488.
(4) (R)-Mevalonate <=> (R)-5-Phosphomevalonate. ATP + (R)-Mevalonate <=> ADP + (R)-5-Phosphomevalonate (R02245, EC 2.7.1.36). Catalysed by mevalonate kinase: CIMG_05726.
(5) (R)-5-Phosphomevalonate <=> (R)-5-Diphosphomevalonate. ATP + (R)-5-Phosphomevalonate <=> ADP + (R)-5-Diphosphomevalonate (R03245, EC 2.7.4.2). Catalysed by phosphomevalonate kinase: CIMG_00714.
(6) (R)-5-Diphosphomevalonate <=> Isopentenyl diphosphate. ATP + (R)-5-Diphosphomevalonate <=> ADP + Orthophosphate + Isopentenyl diphosphate + CO2 (R01121, EC 4.1.1.33). Catalysed by diphosphomevalonate decarboxylase: CIMG04156 (CIMG_11269).
(7) Isopentenyl diphosphate <=> Dimethylallyl diphosphate (R01123, EC 5.3.3.2). Catalysed by isopentenyl-diphosphate Delta-isomerase: CIMG_00236.

Reaction sequence 6:
(1) Chorismate <=> Anthranilate. Chorismate + Ammonia <=> Anthranilate + Pyruvate + H2O (R00985, EC 4.1.3.27). Catalysed by anthranilate synthase component I: CIMG_01689; anthranilate synthase / indole-3-glycerol phosphate synthase / phosphoribosylanthranilate isomerase: CIMG_06824. Alternatively: Chorismate + L-Glutamine <=> Anthranilate + Pyruvate + L-Glutamate (R00986, EC 4.1.3.27). Catalysed by anthranilate synthase component I: CIMG_01689; anthranilate synthase / indole-3-glycerol phosphate synthase / phosphoribosylanthranilate isomerase: CIMG_06824.
(2) Anthranilate <=> N-(5-Phospho-D-ribosyl)anthranilate. N-(5-Phospho-D-ribosyl)anthranilate + Diphosphate <=> Anthranilate + 5-Phospho-alpha-D-ribose 1-diphosphate (R01073, EC 2.4.2.18). Catalysed by anthranilate phosphoribosyltransferase: CIMG_01629.
(3) N-(5-Phospho-D-ribosyl)anthranilate <=> 1-(2-Carboxyphenylamino)-1-deoxy-D-ribulose 5-phosphate (R03509, EC 5.3.1.24). Catalysed by anthranilate synthase / indole-3-glycerol phosphate synthase / phosphoribosylanthranilate isomerase: CIMG_06824.
(4) 1-(2-Carboxyphenylamino)-1-deoxy-D-ribulose 5-phosphate <=> Indoleglycerol phosphate. 1-(2-Carboxyphenylamino)-1-deoxy-D-ribulose 5-phosphate <=> Indoleglycerol phosphate + CO2 + H2O (R03508, EC 4.1.1.48). Catalysed by anthranilate synthase / indole-3-glycerol phosphate synthase / phosphoribosylanthranilate isomerase: CIMG_06824.
(5) Indoleglycerol phosphate <=> L-Tryptophan. L-Serine + Indoleglycerol phosphate <=> L-Tryptophan + D-Glyceraldehyde 3-phosphate + H2O (R02722, EC 4.2.1.20). Catalysed by tryptophan synthase: CIMG_05075.

Reaction sequence 7:
(1) Acetyl-CoA + Oxaloacetate <=> Citrate. Citrate + CoA <=> Acetyl-CoA + H2O + Oxaloacetate (R00351, EC 2.3.3.1). Catalysed by citrate synthase: CIMG_06294, CIMG_10114.
(2) Citrate <=> cis-Aconitate. Citrate <=> cis-Aconitate + H2O (R01325, EC 4.2.1.3). Catalysed by aconitate hydratase: CIMG_01729.
(3) cis-Aconitate <=> Isocitrate. Isocitrate <=> cis-Aconitate + H2O (R01900, EC 4.2.1.3). Catalysed by aconitate hydratase: CIMG_01729.
(4) Isocitrate <=> Glyoxylate. Isocitrate <=> Succinate + Glyoxylate (R00479, EC 4.1.3.1). Catalysed by isocitrate/methylisocitrate lyase: CIMG_01988, CIMG_10137.
(5) Acetyl-CoA + Glyoxylate <=> (S)-Malate. (S)-Malate + CoA <=> Acetyl-CoA + H2O + Glyoxylate (R00472, EC 2.3.3.9). Catalysed by malate synthase: CIMG_10106.
(6) (S)-Malate <=> Oxaloacetate. (S)-Malate + NAD+ <=> Oxaloacetate + NADH + H+ (R00342, EC 1.1.1.37). Catalysed by malate dehydrogenase: CIMG_02580, CIMG_05466.

Reaction sequence 8:
(1) L-Aspartate <=> 4-Phospho-L-aspartate. ATP + L-Aspartate <=> ADP + 4-Phospho-L-aspartate (R00480, EC 2.7.2.4). Catalysed by aspartate kinase: CIMG_06366.
(2) 4-Phospho-L-aspartate <=> L-Aspartate 4-semialdehyde. L-Aspartate 4-semialdehyde + Orthophosphate + NADP+ <=> 4-Phospho-L-aspartate + NADPH + H+ (R02291, EC 1.2.1.11). Catalysed by aspartate-semialdehyde dehydrogenase: CIMG_00392.
(3) L-Aspartate 4-semialdehyde <=> L-Homoserine. L-Homoserine + NAD+ <=> L-Aspartate 4-semialdehyde + NADH + H+ (R01773, EC 1.1.1.3). Catalysed by homoserine dehydrogenase: CIMG_03660. Alternatively: L-Homoserine + NADP+ <=> L-Aspartate 4-semialdehyde + NADPH + H+ (R01775, EC 1.1.1.3). Catalysed by homoserine dehydrogenase: CIMG_03660.
(4) L-Homoserine <=> O-Phospho-L-homoserine. ATP + L-Homoserine <=> ADP + O-Phospho-L-homoserine (R01771, EC 2.7.1.39). Catalysed by homoserine kinase: CIMG_04090.
(5) O-Phospho-L-homoserine <=> L-Threonine. O-Phospho-L-homoserine + H2O <=> L-Threonine + Orthophosphate (R01466, EC 4.2.3.1). Catalysed by threonine synthase: CIMG_04773.

Reaction sequence 9:
(1) 3-Methyl-2-oxobutanoic acid + Acetyl-CoA <=> alpha-Isopropylmalate. alpha-Isopropylmalate + CoA <=> Acetyl-CoA + 3-Methyl-2-oxobutanoic acid + H2O (R01213, EC 2.3.3.13). Catalysed by 2-isopropylmalate synthase: CIMG_03302.
(2) alpha-Isopropylmalate <=> (2R,3S)-3-Isopropylmalate. alpha-Isopropylmalate <=> 2-Isopropylmaleate + H2O (R03968, EC 4.2.1.33). Catalysed by 3-isopropylmalate dehydratase: CIMG08205 (CIMG_13255). Then: (2R,3S)-3-Isopropylmalate <=> 2-Isopropylmaleate + H2O (R04001, EC 4.2.1.33). Catalysed by 3-isopropylmalate dehydratase: CIMG08205.
(3) (2R,3S)-3-Isopropylmalate => 4-Methyl-2-oxopentanoate. (2R,3S)-3-Isopropylmalate + NAD+ <=> (2S)-2-Isopropyl-3-oxosuccinate + NADH + H+ (R04426, EC 1.1.1.85). Catalysed by 3-isopropylmalate dehydrogenase: CIMG_03106, CIMG_08476. Then: 4-Methyl-2-oxopentanoate + CO2 <=> (2S)-2-Isopropyl-3-oxosuccinate (R01652). Non-enzymatic.

Reaction sequence 10:
(1) Chorismate <=> Prephenate (R01715, EC 5.4.99.5). Catalysed by chorismate mutase: CIMG_09747.
(2) Prephenate <=> Phenylpyruvate. Prephenate <=> Phenylpyruvate + H2O + CO2 (R01373, EC 4.2.1.51). Catalysed by prephenate dehydratase: CIMG_06373.
(3) Phenylpyruvate <=> L-Phenylalanine. L-Phenylalanine + 2-Oxoglutarate <=> Phenylpyruvate + L-Glutamate (R00694, EC 2.6.1.1, 2.6.1.5, 2.6.1.57, 2.6.1.9). Catalysed by histidinol-phosphate aminotransferase: CIMG_03362; aromatic amino acid aminotransferase I / 2-aminoadipate transaminase: CIMG_04628; aspartate aminotransferase, cytoplasmic: CIMG_01096, CIMG_07862; aspartate aminotransferase, mitochondrial: CIMG_01452.

Reaction sequence 11:
(1) Dimethylallyl diphosphate + Isopentenyl diphosphate <=> Geranyl diphosphate. Dimethylallyl diphosphate + Isopentenyl diphosphate <=> Diphosphate + Geranyl diphosphate (R01658, EC 2.5.1.1). Catalysed by farnesyl diphosphate synthase: CIMG_06453; geranylgeranyl diphosphate synthase, type III: CIMG_01052, CIMG_05950.
(2) Geranyl diphosphate + Isopentenyl diphosphate <=> trans,trans-Farnesyl diphosphate. Geranyl diphosphate + Isopentenyl diphosphate <=> Diphosphate + trans,trans-Farnesyl diphosphate (R02003, EC 2.5.1.10). Catalysed by farnesyl diphosphate synthase: CIMG_06453; geranylgeranyl diphosphate synthase, type III: CIMG_01052, CIMG_05950.
(3) trans,trans-Farnesyl diphosphate + Isopentenyl diphosphate <=> Geranylgeranyl diphosphate. trans,trans-Farnesyl diphosphate + Isopentenyl diphosphate <=> Diphosphate + Geranylgeranyl diphosphate (R02061, EC 2.5.1.29). Catalysed by geranylgeranyl diphosphate synthase, type III: CIMG_01052, CIMG_05950.

Reaction sequence 12:
(1) L-Ornithine => N5-Hydroxy-L-ornithine. L-Ornithine + NADPH + H+ + Oxygen <=> N5-Hydroxy-L-ornithine + NADP+ + H2O (R10789, EC 1.14.13.195, 1.14.13.196). Catalysed by L-ornithine N5-monooxygenase: CIMG_00943, CIMG_01432.
(2) N5-Hydroxy-L-ornithine => N5-Acetyl-N5-hydroxy-L-ornithine. N5-Hydroxy-L-ornithine + Acetyl-CoA <=> N5-Acetyl-N5-hydroxy-L-ornithine + CoA (R13749, EC 2.3.1.-). Catalysed by N5-hydroxyornithine acetyltransferase: CIMG_04963.
(3) N5-Acetyl-N5-hydroxy-L-ornithine => Ferricrocin. 3 N5-Acetyl-N5-hydroxy-L-ornithine + 2 Glycine + L-Serine <=> Ferricrocin (R13750). Catalysed by ferricrocin synthase: CIMG_00941.

Reaction sequence 13 (genes listed for only part of it):
(1) trans,trans-Farnesyl diphosphate <=> Presqualene diphosphate. 2 trans,trans-Farnesyl diphosphate <=> Diphosphate + Presqualene diphosphate (R00702, EC 2.5.1.21). Catalysed by farnesyl-diphosphate farnesyltransferase: CIMG_04821, CIMG_08115.
(2) Presqualene diphosphate <=> Squalene. Presqualene diphosphate + NADPH + H+ <=> Diphosphate + Squalene + NADP+ (R02872, EC 2.5.1.21). Catalysed by farnesyl-diphosphate farnesyltransferase: CIMG_04821, CIMG_08115.
(3) Squalene <=> (S)-2,3-Epoxysqualene. Squalene + Oxygen + [Reduced NADPH---hemoprotein reductase] <=> (S)-2,3-Epoxysqualene + [Oxidized NADPH---hemoprotein reductase] + H2O (R02874, EC 1.14.14.17). Catalysed by squalene monooxygenase: CIMG_06149.
(4) (S)-2,3-Epoxysqualene <=> Lanosterol (R03199, EC 5.4.99.7). Catalysed by lanosterol synthase: CIMG_02792, CIMG_06646.
(5) Lanosterol <=> 4,4-Dimethyl-5alpha-cholesta-8,14,24-trien-3beta-ol. Lanosterol + 3 [Reduced NADPH---hemoprotein reductase] + 3 Oxygen <=> 4,4-Dimethyl-5alpha-cholesta-8,14,24-trien-3beta-ol + Formate + 3 [Oxidized NADPH---hemoprotein reductase] + 4 H2O (R05640, EC 1.14.14.154). Catalysed by sterol 14alpha-demethylase: CIMG_00573, CIMG_07469.
(6) 4,4-Dimethyl-5alpha-cholesta-8,14,24-trien-3beta-ol <=> 14-Demethyllanosterol. 14-Demethyllanosterol + NADP+ <=> 4,4-Dimethyl-5alpha-cholesta-8,14,24-trien-3beta-ol + NADPH + H+ (R05639, EC 1.3.1.70). Catalysed by Delta14-sterol reductase: CIMG_02517, CIMG_03894.
(7) 14-Demethyllanosterol <=> 4alpha-Methylzymosterol-4-carboxylate. 14-Demethyllanosterol + 6 Ferrocytochrome b5 + 3 Oxygen + 6 H+ <=> 4alpha-Methylzymosterol-4-carboxylate + 6 Ferricytochrome b5 + 4 H2O (R07509, EC 1.14.18.9). Catalysed by methylsterol monooxygenase: CIMG_08508.
(8) 4alpha-Methylzymosterol-4-carboxylate <=> 3-Keto-4-methylzymosterol. 4alpha-Methylzymosterol-4-carboxylate + NADP+ <=> 3-Keto-4-methylzymosterol + NADPH + H+ + CO2 (R07494, EC 1.1.1.170). Catalysed by sterol-4alpha-carboxylate 3-dehydrogenase (decarboxylating): CIMG_02365.
(9) 3-Keto-4-methylzymosterol <=> 4alpha-Methylzymosterol. 3-Keto-4-methylzymosterol + NADPH + H+ <=> 4alpha-Methylzymosterol + NADP+ (R07495, EC 1.1.1.270). Catalysed by 3-keto steroid reductase: CIMG_01575.
(10) 4alpha-Methylzymosterol <=> 4alpha-Carboxy-5alpha-cholesta-8,24-dien-3beta-ol. 4alpha-Methylzymosterol + 6 Ferrocytochrome b5 + 3 Oxygen + 6 H+ <=> 4alpha-Carboxy-5alpha-cholesta-8,24-dien-3beta-ol + 6 Ferricytochrome b5 + 4 H2O (R12403, EC 1.14.18.9). Catalysed by methylsterol monooxygenase: CIMG_08508.
(11) 4alpha-Carboxy-5alpha-cholesta-8,24-dien-3beta-ol <=> Zymosterone. 4alpha-Carboxy-5alpha-cholesta-8,24-dien-3beta-ol + NADP+ <=> Zymosterone + NADPH + H+ + CO2 (R12404, EC 1.1.1.170). Catalysed by sterol-4alpha-carboxylate 3-dehydrogenase (decarboxylating): CIMG_02365.
(12) Zymosterone <=> Zymosterol. Zymosterone + NADPH + H+ <=> Zymosterol + NADP+ (R12405, EC 1.1.1.270). Catalysed by 3-keto steroid reductase: CIMG_01575.
(13) Zymosterol <=> Fecosterol. S-Adenosyl-L-methionine + Zymosterol <=> S-Adenosyl-L-homocysteine + Fecosterol (R04427, EC 2.1.1.41). Catalysed by sterol 24-C-methyltransferase: CIMG_06139, CIMG_08444, CIMG_09630.
(14) Fecosterol => Episterol. Reaction R07497. No gene is listed for this step.
(15) Episterol <=> 5-Dehydroepisterol. Episterol + 2 Ferrocytochrome b5 + Oxygen + 2 H+ <=> 5-Dehydroepisterol + 2 Ferricytochrome b5 + 2 H2O (R07491, EC 1.14.19.20). Catalysed by Delta7-sterol 5-desaturase: CIMG_02610, CIMG_10100.
(16) 5-Dehydroepisterol <=> Ergosta-5,7,22,24(28)-tetraen-3beta-ol. 5-Dehydroepisterol + NADPH + H+ + Oxygen <=> Ergosta-5,7,22,24(28)-tetraen-3beta-ol + NADP+ + 2 H2O (R07506, EC 1.14.19.41). Catalysed by sterol 22-desaturase: CIMG_05009.
(17) Ergosta-5,7,22,24(28)-tetraen-3beta-ol <=> Ergosterol. Ergosterol + NADP+ <=> Ergosta-5,7,22,24(28)-tetraen-3beta-ol + NADPH + H+ (R05641, EC 1.3.1.71). Catalysed by Delta24(24(1))-sterol reductase: CIMG_02468, CIMG_02803.
(18) Ergosterol => Vitamin D2. Ergosterol + hn <=> Vitamin D2 (R03677). Non-enzymatic.

Reaction sequence 14 (genes listed for only part of it):
(1) L-Glutamate <=> L-Glutamyl-tRNA(Glu). tRNA(Glu) + L-Glutamate + ATP <=> L-Glutamyl-tRNA(Glu) + Diphosphate + AMP (R05578, EC 6.1.1.17). Catalysed by glutamyl-tRNA synthetase: CIMG_03776, CIMG_09502.
(2) L-Glutamyl-tRNA(Glu) <=> (S)-4-Amino-5-oxopentanoate. Reaction R04109. No gene is listed for this step.
(3) (S)-4-Amino-5-oxopentanoate <=> 5-Aminolevulinate. 5-Aminolevulinate <=> (S)-4-Amino-5-oxopentanoate (R02272, EC 5.4.3.8). Catalysed by glutamate-1-semialdehyde 2,1-aminomutase: CIMG_01969.
(4) 5-Aminolevulinate <=> Porphobilinogen. Reaction R00036 (CIMG_07220), as in step 2 of reaction sequence 3.
(5) Porphobilinogen <=> Hydroxymethylbilane. Reaction R00084 (CIMG_09179), as in step 3 of reaction sequence 3.
(6) Hydroxymethylbilane <=> Uroporphyrinogen III. Reaction R03165 (CIMG_01716), as in step 4 of reaction sequence 3.
(7) Uroporphyrinogen III <=> Coproporphyrinogen III. Reaction R03197 (CIMG_04886), as in step 5 of reaction sequence 3.
(8) Coproporphyrinogen III <=> Protoporphyrinogen IX. Reaction R03220 (CIMG_02510), as in step 6 of reaction sequence 3.
(9) Protoporphyrinogen IX <=> Protoporphyrin. Reaction R03222 (CIMG_01106), as in step 7 of reaction sequence 3.
(10) Protoporphyrin <=> Heme. Reaction R00310 (CIMG_06146), as in step 8 of reaction sequence 3.

Reaction sequence 15 (genes listed for only part of it):
(1) D-Ribulose 1,5-bisphosphate <=> 2-Phosphoglycolate + 3-Phospho-D-glycerate. Reaction R03140. No gene is listed for this step.
(2) 2-Phosphoglycolate <=> Glycolate. Reaction R01334. No gene is listed for this step.
(3) Glycolate + Oxygen <=> Glyoxylate + Hydrogen peroxide (R00475, EC 1.1.3.15). Catalysed by (S)-2-hydroxy-acid oxidase: CIMG_03167.
(4) Hydrogen peroxide <=> Oxygen. 2 Hydrogen peroxide <=> Oxygen + 2 H2O (R00009, EC 1.11.1.6). Catalysed by catalase: CIMG_04336, CIMG_10158.
(5) From the product of step 3: Glyoxylate + L-Glutamate <=> 2-Oxoglutarate + Glycine. Glycine + 2-Oxoglutarate <=> Glyoxylate + L-Glutamate (R00372, EC 2.6.1.44). Catalysed by alanine-glyoxylate transaminase / serine-glyoxylate transaminase / serine-pyruvate transaminase: CIMG_07122.
- Alternative to step 5: Glyoxylate => Glycine. L-Alanine + Glyoxylate <=> Pyruvate + Glycine (R00369, EC 2.6.1.44). Catalysed by alanine-glyoxylate transaminase / serine-glyoxylate transaminase / serine-pyruvate transaminase: CIMG_07122.
(6) Glycine <=> L-Serine. 5,10-Methylenetetrahydrofolate + Glycine + H2O <=> Tetrahydrofolate + L-Serine (R00945, EC 2.1.2.1). Catalysed by glycine hydroxymethyltransferase: CIMG_00924, CIMG_01885.
(7) L-Serine + Glyoxylate <=> Hydroxypyruvate + Glycine (R00588, EC 2.6.1.45). Catalysed by alanine-glyoxylate transaminase / serine-glyoxylate transaminase / serine-pyruvate transaminase: CIMG_07122.
(8) Hydroxypyruvate <=> D-Glycerate. D-Glycerate + NAD+ <=> Hydroxypyruvate + NADH + H+ (R01388, EC 1.1.1.26). Catalysed by glyoxylate reductase: CIMG_01609, CIMG_03193.
(9) D-Glycerate <=> 3-Phospho-D-glycerate. ATP + D-Glycerate <=> ADP + 3-Phospho-D-glycerate (R01514, EC 2.7.1.31). Catalysed by D-glycerate 3-kinase: CIMG_08690.
(10) From the product of step 7: Glycine <=> Ammonia. Glycine + Tetrahydrofolate + NAD+ <=> 5,10-Methylenetetrahydrofolate + Ammonia + CO2 + NADH + H+ (R01221, EC 1.4.1.27). Catalysed by glycine cleavage system P protein (glycine dehydrogenase): CIMG_08452; dihydrolipoyl dehydrogenase: CIMG_05551; glycine cleavage system T protein (aminomethyltransferase): CIMG06916 (CIMG_11859); glycine cleavage system H protein: CIMG_09014.

Reaction sequence 16 (genes listed for only part of it):
(1) L-Glutamyl-tRNA(Glu) <=> (S)-4-Amino-5-oxopentanoate. Reaction R04109. No gene is listed for this step.
(2) (S)-4-Amino-5-oxopentanoate <=> 5-Aminolevulinate. Reaction R02272 (CIMG_01969), as in step 3 of reaction sequence 14.
(3) 5-Aminolevulinate <=> Porphobilinogen. Reaction R00036 (CIMG_07220), as in step 2 of reaction sequence 3.
(4) Porphobilinogen <=> Hydroxymethylbilane. Reaction R00084 (CIMG_09179), as in step 3 of reaction sequence 3.
(5) Hydroxymethylbilane <=> Uroporphyrinogen III. Reaction R03165 (CIMG_01716), as in step 4 of reaction sequence 3.
(6) Uroporphyrinogen III <=> Precorrin 2. 2 S-Adenosyl-L-methionine + Uroporphyrinogen III <=> 2 S-Adenosyl-L-homocysteine + Precorrin 2 (R03194, EC 2.1.1.107). Catalysed by uroporphyrin-III C-methyltransferase: CIMG_00468.
(7) Precorrin 2 <=> Sirohydrochlorin. Precorrin 2 + NAD+ <=> Sirohydrochlorin + NADH + H+ (R03947, EC 1.3.1.76). Catalysed by precorrin-2 dehydrogenase / sirohydrochlorin ferrochelatase: CIMG_05467.
(8) Sirohydrochlorin <=> Siroheme. Siroheme + 2 H+ <=> Fe2+ + Sirohydrochlorin (R02864, EC 4.99.1.4). Catalysed by precorrin-2 dehydrogenase / sirohydrochlorin ferrochelatase: CIMG_05467.

Reaction sequence 17 (genes listed for only part of it):
(1) GTP <=> 2,5-Diamino-6-(5-phospho-D-ribosylamino)pyrimidin-4(3H)-one. GTP + 4 H2O <=> Formate + 2,5-Diamino-6-(5-phospho-D-ribosylamino)pyrimidin-4(3H)-one + 2 Orthophosphate (R00425, EC 3.5.4.25). Catalysed by GTP cyclohydrolase II: CIMG_05891.
(2) 2,5-Diamino-6-(5-phospho-D-ribosylamino)pyrimidin-4(3H)-one <=> 5-Amino-6-(5'-phosphoribosylamino)uracil. Reaction R03459. No gene is listed for this step.
(3) 5-Amino-6-(5'-phosphoribosylamino)uracil <=> 5-Amino-6-(5'-phospho-D-ribitylamino)uracil. Reaction R03458. No gene is listed for this step.
(4) 5-Amino-6-(5'-phospho-D-ribitylamino)uracil <=> 5-Amino-6-(1-D-ribitylamino)uracil. Reaction R07280. No gene is listed for this step.
(5) New starting compound: D-Ribulose 5-phosphate <=> L-3,4-Dihydroxybutan-2-one 4-phosphate. D-Ribulose 5-phosphate <=> L-3,4-Dihydroxybutan-2-one 4-phosphate + Formate (R07281, EC 4.1.99.12). Catalysed by 3,4-dihydroxy 2-butanone 4-phosphate synthase: CIMG_01670.
(6) 5-Amino-6-(1-D-ribitylamino)uracil + L-3,4-Dihydroxybutan-2-one 4-phosphate <=> 6,7-Dimethyl-8-(D-ribityl)lumazine. 5-Amino-6-(1-D-ribitylamino)uracil + L-3,4-Dihydroxybutan-2-one 4-phosphate <=> 6,7-Dimethyl-8-(D-ribityl)lumazine + 2 H2O + Orthophosphate (R04457, EC 2.5.1.78). Catalysed by 6,7-dimethyl-8-ribityllumazine synthase: CIMG_07259.
(7) 6,7-Dimethyl-8-(D-ribityl)lumazine <=> Riboflavin. 2 6,7-Dimethyl-8-(D-ribityl)lumazine <=> Riboflavin + 5-Amino-6-(1-D-ribitylamino)uracil (R00066, EC 2.5.1.9). Catalysed by riboflavin synthase: CIMG_03525.
(8) Riboflavin <=> FMN. ATP + Riboflavin <=> ADP + FMN (R00549, EC 2.7.1.26). Catalysed by riboflavin kinase: CIMG_01012.
(9) FMN <=> FAD. ATP + FMN <=> Diphosphate + FAD (R00161, EC 2.7.7.2). Catalysed by FAD synthetase: CIMG_00223.

Reaction sequence 18:
(1) L-Valine <=> 3-Methyl-2-oxobutanoic acid. Reaction R01214 (CIMG_04203, CIMG_09913), as in step 5 of reaction sequence 1.
(2) 3-Methyl-2-oxobutanoic acid <=> 2-Dehydropantoate. 5,10-Methylenetetrahydrofolate + 3-Methyl-2-oxobutanoic acid + H2O <=> Tetrahydrofolate + 2-Dehydropantoate (R01226, EC 2.1.2.11). Catalysed by 3-methyl-2-oxobutanoate hydroxymethyltransferase: CIMG_01192.
(3) 2-Dehydropantoate <=> (R)-Pantoate. (R)-Pantoate + NADP+ <=> 2-Dehydropantoate + NADPH + H+ (R02472, EC 1.1.1.169). Catalysed by 2-dehydropantoate 2-reductase: CIMG_00431.
(4) New starting compound: L-Aspartate <=> beta-Alanine. L-Aspartate <=> beta-Alanine + CO2 (R00489, EC 4.1.1.15). Catalysed by glutamate decarboxylase: CIMG_02821, CIMG_03802, CIMG_10020.
(5) (R)-Pantoate + beta-Alanine <=> Pantothenate. ATP + (R)-Pantoate + beta-Alanine <=> AMP + Diphosphate + Pantothenate (R02473, EC 6.3.2.1). Catalysed by pantoate--beta-alanine ligase: CIMG_00675.

Reaction sequence 19 (genes listed for only part of it):
(1) Ammonia <=> L-Glutamine. ATP + L-Glutamate + Ammonia <=> ADP + Orthophosphate + L-Glutamine (R00253, EC 6.3.1.2). Catalysed by glutamine synthetase: CIMG_09122, CIMG_10075.
(2) L-Glutamine <=> Carbamoyl phosphate. 2 ATP + L-Glutamine + HCO3- + H2O <=> 2 ADP + Orthophosphate + L-Glutamate + Carbamoyl phosphate (R00575, EC 6.3.5.5). Catalysed by carbamoyl-phosphate synthase large subunit: CIMG_02226; carbamoyl-phosphate synthase small subunit: CIMG_06058; carbamoyl-phosphate synthase / aspartate carbamoyltransferase: CIMG_09796.
(3) Carbamoyl phosphate <=> L-Citrulline. Carbamoyl phosphate + L-Ornithine <=> Orthophosphate + L-Citrulline (R01398, EC 2.1.3.3). Catalysed by ornithine carbamoyltransferase: CIMG_04084.
(4) L-Citrulline <=> N-(L-Arginino)succinate. ATP + L-Citrulline + L-Aspartate <=> AMP + Diphosphate + N-(L-Arginino)succinate (R01954, EC 6.3.4.5). Catalysed by argininosuccinate synthase: CIMG_03406.
(5) N-(L-Arginino)succinate <=> L-Arginine. N-(L-Arginino)succinate <=> Fumarate + L-Arginine (R01086, EC 4.3.2.1). Catalysed by argininosuccinate lyase: CIMG_01371.
(6) L-Arginine <=> CO2 + Ammonia. Reaction R13308. No gene is listed for this step.

Reaction sequence 20:
(1) (R)-Mevalonate <=> Mevalonyl-CoA (R13751). Catalysed by mevalonyl-CoA ligase: CIMG_01434.

This pathway is Biosynthesis of secondary metabolites - Coccidioides immitis.
KEGG pathway cim01110
Class: Pathway map
